Folate biosynthesis in Gardnerella vaginalis ATCC 14018 = JCM 11026
Subsystem of 585528.19 (emmamglass/Gardnerella_Pangenome), a genome-scale metabolic model of Gardnerella vaginalis ATCC 14018 = JCM 11026. It holds 11 reactions and 6 genes.
The model file names no subsystems; reactions are grouped by the subsystem or pathway that their identifiers have in BiGG, VMH, KEGG or MetaCyc, so a group may be only a fragment of its pathway.
Gene identifiers with a prefix, such as hco:LOKO_02855, appear to be sequence matches in KEGG and can belong to other species.

- Chorismate + L-Glutamine <-> ADC + L-Glutamate in the cytosol. Aminodeoxychorismate Synthase (EC 2.6.1.85), encoded by hco:LOKO_02855 or rha:RHA1_ro06665.
- ATP + L-Glutamate + Tetrahydrofolate <-> THF-L-glutamate + ADP + Phosphate + H+ in the cytosol. Folylpolyglutamate synthase (EC 6.3.2.17), encoded by gvg:HMPREF0421_21186.
- ATP + L-Glutamate <-> ADP + Phosphate + THF-L-glutamate in the cytosol. Tetrahydrofolyl-[Glu](n):L-glutamate gamma-ligase (ADP-forming) (EC 6.3.2.17), encoded by gvg:HMPREF0421_21186.
- Dihydropteroate + ATP + L-Glutamate -> ADP + Phosphate + H+ + Dihydrofolate in the cytosol. 7,8-dihydrofolate synthetase (EC 6.3.2.12, 6.3.2.17), encoded by gvg:HMPREF0421_21186.
- 2 NADP + Base Q <-> 7-Cyano-7-deazaguanine + 2 NADPH + 3 H+ in the cytosol. 7-Aminomethyl-7-Carbaguanine:Nadp+ Oxidoreductase (EC 1.7.1.13), encoded by tmc:LMI_0676.
- Dihydroneopterin <-> Glycolaldehyde + 6-hydroxymethyl dihydropterin in the cytosol. Dihydroneopterin Aldolase (EC 4.1.2.25), encoded by gvg:HMPREF0421_20443.
- 6-hydroxymethyl dihydropterin + ATP <-> 2-Amino-4-hydroxy-6-hydroxymethyl-7-8-dihydropteridinediphosphate + AMP + 2 H+ in the cytosol. 2-amino-4-hydroxy-6-hydroxymethyldihydropteridine diphosphokinase (EC 2.7.6.3), encoded by gvg:HMPREF0421_20443.
- H2O + GTP -> Formamidopyrimidine nucleoside triphosphate + H+ in the cytosol. Gtp 8,9-Hydrolase (EC 3.5.4.16), encoded by ful:C4N20_06915.
- H2O + Formamidopyrimidine nucleoside triphosphate <-> 2,5-Diaminopyrimidine nucleoside triphosphate + Formate + H+ in the cytosol. Formamidopyrimidine Nucleoside Triphosphate Amidohydrolase (EC 3.5.4.16), encoded by ful:C4N20_06915.
- 2,5-Diaminopyrimidine nucleoside triphosphate <-> 2,5-Diamino-6-(5'-triphosphoryl-3',4'-trihydroxy-2'-oxopentyl)- amino-4-oxopyrimidine in the cytosol. 2,5-Diaminopyrimidine Nucleoside Triphosphate Mutase (EC 3.5.4.16), encoded by ful:C4N20_06915.
- 2,5-Diamino-6-(5'-triphosphoryl-3',4'-trihydroxy-2'-oxopentyl)- amino-4-oxopyrimidine -> 7,8-Dihydroneopterin 3'-triphosphate + H2O in the cytosol. 2-Amino-4-Hydroxy-6-(Erythro-1,2,3-Trihydroxypropyl) Dihydropteridine Triphosphate Hydrolase (EC 3.5.4.16), encoded by ful:C4N20_06915.